One subsystem of Fusarium_graminearum_carvefungi (JorgeAEP/JorgeEspejel_MasterThesis), a genome-scale metabolic model of Fusarium graminearum: 4 reactions and 4 genes.
The model file names no subsystems; reactions are grouped by the subsystem or pathway that their identifiers have in BiGG, VMH, KEGG or MetaCyc, so a group may be only a fragment of its pathway.

- H+ + (S)-methylmalonate semialdehyde + NADH(2-) -> (S)-3-hydroxyisobutyrate + NAD(1-) in the mitochondrion. 3-Hydroxy-2-methylpropanoate:NAD+ oxidoreductase (1.1.1.31|1.1.1.35), encoded by FGSG_00090. KEGG R05066.
- (S)-3-methyl-2-oxopentanoate + L-glutamate -> 2-oxoglutarate + L-isoleucine zwitterion in the mitochondrion. L-Isoleucine:2-oxoglutarate aminotransferase (2.6.1.42), encoded by FGSG_00049 or XP_011328206.1 or FGSG_04570. KEGG R02199.
- 4-methyl-2-oxopentanoate + L-glutamate <-> 2-oxoglutarate + L-leucine zwitterion in the mitochondrion. L-Leucine:2-oxoglutarate aminotransferase (2.6.1.6|2.6.1.42|2.6.1.67), encoded by FGSG_00049 or XP_011328206.1 or FGSG_04570. KEGG R01090.
- 3-methyl-2-oxobutanoate + L-glutamate -> 2-oxoglutarate + L-valine zwitterion in the mitochondrion. L-Valine:2-oxoglutarate aminotransferase (2.6.1.6|2.6.1.42), encoded by FGSG_00049 or XP_011328206.1 or FGSG_04570. KEGG R01214.

Subsystem: Valine, leucine and isoleucine degradation